Pantothenate and CoA biosynthesis in Bacteroides helcogenes (strain ATCC 35417 / DSM 20613 / JCM 6297 / P 36-108)
Subsystem of Path2Models BMID000000141654, a genome-scale metabolic model of Bacteroides helcogenes (strain ATCC 35417 / DSM 20613 / JCM 6297 / P 36-108). It holds 18 reactions and 27 genes.
The model assigns no subsystems; reactions are grouped by the KEGG pathway of their KEGG reaction, so a group may be only a fragment of its pathway. Arrows are two-way because the pipeline did not curate directions.

reaction | equation | compartment | EC | gene rule | PMID
pyruvate:pyruvate acetaldehydetransferase (decarboxylating) | H(+) + 2 pyruvate <=> CO(2) + 2-acetyllactate | intracellular | 2.2.1.6, 4.1.3.18 | Bache_3321 or Bache_3322 or MetaCyc_GHID_3403_MONOMER or MetaCyc_GHID_3404_MONOMER | -
2,3-Dihydroxy-3-methylbutanoate:NADP+ oxidoreductase (isomerizing) | H(+) + 2-acetyllactate + NADPH <=> NADP(+) + 2,3-dihydroxy-3-methylbutanoate | intracellular | 1.1.1.86 | Bache_3319 or MetaCyc_GHID_3401_MONOMER | -
2,3-Dihydroxy-3-methylbutanoate hydro-lyase | 2,3-dihydroxy-3-methylbutanoate <=> H2O + 3-methyl-2-oxobutanoate | intracellular | 4.2.1.9 | Bache_3323 or MetaCyc_GHID_3405_MONOMER | -
L-Valine:2-oxoglutarate aminotransferase | 3-methyl-2-oxobutanoate + L-glutamate <=> L-valine zwitterion + 2-oxoglutarate | intracellular | 2.6.1.42, 2.6.1.6 | Bache_0133 or MetaCyc_GHID_133_MONOMER | -
5,10-Methylenetetrahydrofolate:3-methyl-2-oxobutanoate hydroxymethyltransferase | (6R)-5,10-methylenetetrahydrofolate + H2O + 3-methyl-2-oxobutanoate <=> (6S)-5,6,7,8-tetrahydrofolate + 2-dehydropantoate | intracellular | 2.1.2.11 | Bache_2185 or MetaCyc_GHID_2240_MONOMER | -
(R)-Pantoate:NADP+ 2-oxidoreductase | H(+) + NADPH + 2-dehydropantoate <=> NADP(+) + (R)-pantoate | intracellular | 1.1.1.169 | Bache_0673 or MetaCyc_GHID_692_MONOMER | -
(R)-Pantoate:beta-alanine ligase (AMP-forming) | H(+) + diphosphate(3-) + AMP + (R)-pantothenate <=> beta-alanine zwitterion + ATP + (R)-pantoate | intracellular | 6.3.2.1 | Bache_1458 or MetaCyc_GHID_1499_MONOMER | -
L-aspartate 1-carboxy-lyase (beta-alanine-forming) | H(+) + L-aspartate(1-) <=> CO(2) + beta-alanine zwitterion | intracellular | 4.1.1.11, 4.1.1.15 | Bache_1459 or MetaCyc_GHID_1500_MONOMER | -
Pantothenate amidohydrolase | H2O + (R)-pantothenate <=> beta-alanine zwitterion + (R)-pantoate | intracellular | 3.5.1.22 | Bache_1458 | -
N-[(R)-4'-Phosphopantothenoyl]-L-cysteine carboxy-lyase | H(+) + N-[(R)-4-phosphonatopantothenoyl]-L-cysteinate <=> CO(2) + D-pantetheine 4'-phosphate | intracellular | 4.1.1.36 | Bache_1890 or MetaCyc_GHID_1939_MONOMER | -
ATP:pantothenate 4'-phosphotransferase | H(+) + D-pantetheine 4'-phosphate + ADP <=> pantetheine + ATP | intracellular | 2.7.1.33, 2.7.1.34 | Bache_1516 or Bache_1532 | -
ATP:pantetheine-4'-phosphate adenylyltransferase | H(+) + ATP + D-pantetheine 4'-phosphate <=> diphosphate(3-) + 3'-dephospho-CoA(2-) | intracellular | 2.7.7.3 | Bache_0819 or MetaCyc_GHID_839_MONOMER | -
ATP:dephospho-CoA 3'-phosphotransferase | H(+) + CoA + ADP <=> ATP + 3'-dephospho-CoA(2-) | intracellular | 2.7.1.24 | Bache_1700 or MetaCyc_GHID_1743_MONOMER | -
Dephospho-CoA nucleotidohydrolase | H2O + 3'-dephospho-CoA(2-) <=> 2 H(+) + AMP + D-pantetheine 4'-phosphate | intracellular | 3.6.1.9 | Bache_0819 | -
(R)-4'-Phosphopantothenate:L-cysteine ligase | H(+) + diphosphate(3-) + AMP + N-[(R)-4-phosphonatopantothenoyl]-L-cysteinate <=> ATP + (R)-4'-phosphopantothenate + L-cysteine zwitterion | intracellular | 6.3.2.5 | Bache_1890 | -
(R)-4'-Phosphopantothenate:L-cysteine ligase | (R)-4'-phosphopantothenate + L-cysteine zwitterion + CTP(3-) <=> H(+) + diphosphate(3-) + CMP + N-[(R)-4-phosphonatopantothenoyl]-L-cysteinate | intracellular | 6.3.2.5 | Bache_1890 or MetaCyc_GHID_1939_MONOMER | -
ATP:pantothenate 4'-phosphotransferase | H(+) + N-[(R)-4-phosphonatopantothenoyl]-L-cysteinate + ADP <=> ATP + N-[(R)-pantothenoyl]-L-cysteinate | intracellular | 2.7.1.33 | Bache_1516 or Bache_1532 | -
ATP:pantothenate 4'-phosphotransferase | H(+) + (R)-4'-phosphopantothenate + ADP <=> ATP + (R)-pantothenate | intracellular | 2.7.1.33 | Bache_1516 or Bache_1532 or MetaCyc_GHID_1557_MONOMER | -